Glycerophospholipid metabolism in an organism or community that the file does not name
Subsystem of 322159.8.PATRIC.KEGGprot.bhi (csbl/cdifficile_diet_interactions), a genome-scale metabolic model of an organism or community that the file does not name. It holds 8 reactions and 6 genes.
The model file names no subsystems; reactions are grouped by the subsystem or pathway that their identifiers have in BiGG, VMH, KEGG or MetaCyc, so a group may be only a fragment of its pathway.
Gene identifiers with a prefix, such as stw:Y1U_C1719, appear to be sequence matches in KEGG and can belong to other species.

- Glycerol-3-phosphate + NAD <=> NADH + H+ + Glycerone-phosphate in the cytosol. 1.1.1.8-RXN (EC 1.1.1.94), encoded by stw:Y1U_C1719.
- NADP + Glycerol-3-phosphate <=> NADPH + H+ + Glycerone-phosphate in the cytosol. Glycerol-3-Phosphate Dehydrogenase (Nad(P)+)-(Nadp) (EC 1.1.1.94), encoded by stw:Y1U_C1719.
- ps_BS + H+ <=> Phosphatidylethanolamine + CO2 in the cytosol. Phsophatidyl-L-serine carboxy-lyase (EC 4.1.1.65), encoded by lbj:LBJ_1632.
- CTP + 1,2-diacyl-sn-glycerol 3-phosphate <=> PPi + CDP-diacylglycerol in the cytosol. CTP:phosphatidate cytidyltransferase (EC 2.7.7.41), encoded by ste:STER_0245.
- CDP-diacylglycerol + Glycerol-3-phosphate <=> CMP + H+ + Phosphatidylglycerophosphate in the cytosol. CDPdiacylglycerol:sn-glycerol-3-phosphate 3-phosphatidyltransferase (EC 2.7.8.5), encoded by ste:STER_1986.
- Phosphatidylglycerophosphate + H2O <=> Phosphatidylglycerol + Phosphate in the cytosol. Phosphatidylglycerophosphate phosphohydrolase (EC 3.1.3.27), encoded by stg:MGAS15252_1403.
- 2 Phosphatidylglycerol <=> Glycerol + Cardiolipin in the cytosol. cardiolipin synthase (EC 2.7.8.-), encoded by ste:STER_1279.
- CTP + Glycerol-3-phosphate <=> PPi + CDPglycerol in the cytosol. CTP:sn-glycerol-3-phosphate cytidylyltransferase (EC 2.7.7.39), no gene assigned.

Genes: stg:MGAS15252_1403, ste:STER_1279, stw:Y1U_C1719, ste:STER_1986, lbj:LBJ_1632, ste:STER_0245